Lactobacillus salivarius strain CCuG38008 (Tjmoutinho/Lactobacillus): Propanoate metabolism
Organism: Ligilactobacillus salivarius
8 reactions and 10 genes.
The model file names no subsystems; reactions are grouped by the subsystem or pathway that their identifiers have in BiGG, VMH, KEGG or MetaCyc, so a group may be only a fragment of its pathway.

reaction | equation | compartment | EC | gene rule | PMID
(S)-2-Methyl-3-oxopropanoyl-CoA:pyruvate carboxyltransferase | Pyruvate + D-methylmalonyl-CoA <-> Oxaloacetate + Propionyl-CoA | cytosol | 2.1.3.1 | 1624__SBML_DOTASBML_DOT__peg_._16 | -
Malonyl-CoA:pyruvate carboxytransferase | Pyruvate + Malonyl-CoA <-> Acetyl-CoA + Oxaloacetate | cytosol | 2.1.3.1 | 1624__SBML_DOTASBML_DOT__peg_._16 | -
propanoyl-CoA:formate C-propanoyltransferase | CoA + 2-Oxobutyrate <-> Formate + Propionyl-CoA | cytosol | 2.3.1.-, 2.3.1.54 | 1624__SBML_DOTASBML_DOT__peg_._1693 | -
propanoyl-CoA:phosphate propanoyltransferase | Phosphate + Propionyl-CoA <-> CoA + Propionyl phosphate | cytosol | 2.3.1.-, 2.3.1.222, 2.3.1.8 | 1624__SBML_DOTASBML_DOT__peg_._900 | -
ATP:propanoate phosphotransferase | ATP + Propionate <-> ADP + Propionyl phosphate | cytosol | 2.7.2.1, 2.7.2.15 | 1624__SBML_DOTASBML_DOT__peg_._1055 or 1624__SBML_DOTASBML_DOT__peg_._862 | -
3-oxopropanoate:NADP+ oxidoreductase (CoA-malonylating) | NADP + CoA + 3-Oxopropanoate <-> NADPH + H+ + Malonyl-CoA | cytosol | 1.2.1.-, 1.2.1.18, 1.2.1.75 | 1624__SBML_DOTASBML_DOT__peg_._73 | -
(S)-Methylmalonyl-CoA hydrolase | H2O + D-methylmalonyl-CoA <-> CoA + H+ + Methylmalonate | cytosol | 3.1.2.17 | 1624__SBML_DOTASBML_DOT__peg_._1462 | -
2-Hydroxybutyrate:NAD+ oxidoreductase | NAD + 2-Hydroxybutyrate <-> NADH + H+ + 2-Oxobutyrate | cytosol | 1.1.1.27 | 1624__SBML_DOTASBML_DOT__peg_._1123 or 1624__SBML_DOTASBML_DOT__peg_._1350 or 1624__SBML_DOTASBML_DOT__peg_._399 | -